Glycerophospholipid metabolism in Alistipes timonensis JC136
Subsystem of AGORA2 Alistipes timonensis JC136, a genome-scale metabolic model of Alistipes timonensis JC136, version 2.01. It holds 102 reactions and 19 genes.

1. 14-methyl-hexa-decanoyl-ACP[acyl-carrier-protein] transferase, EC 2.3.1.180
   14-methyl-hexa-decanoyl-ACP + CoA <=> acyl carrier protein + fa12coa,Anteiso-C17:0 CoA Anteisoheptadecanoyl-CoA  (cytosol)
   Genes: fabD

2. 2-methylbutanoyl-CoA[acyl-carrier-protein] transferase, EC 2.3.1.180
   2-methylbutanoyl-CoA(4-) + acyl carrier protein <=> 2-methylbutanoyl-ACP,2-methylbutyryl-ACP + CoA  (cytosol)
   Genes: fabD

3. 12-methyl-tetra-decanoyl-ACP[acyl-carrier-protein] transferase, EC 2.3.1.180
   12-methyl-tetra-decanoyl-ACP + CoA <=> acyl carrier protein + fa4coa,Anteiso-C15:0 CoA Anteisopentadecanoyl-CoA  (cytosol)
   Genes: fabD

4. 2-methylpropionyl-CoA[acyl-carrier-protein] transferase, EC 2.3.1.180
   acyl carrier protein + isobutyryl-CoA(4-) <=> 2-methylpropionyl-ACP,isobutyryl-ACP + CoA  (cytosol)
   Genes: fabD

5. 14-methyl-pentadecanoyl-ACP[acyl-carrier-protein] transferase, EC 2.3.1.180
   14-methyl-pentadecanoyl-ACP + CoA <=> acyl carrier protein + fa6coa,Iso-C16:0 CoA Isohexadecanoyl-CoA  (cytosol)
   Genes: fabD

6. 15-methyl-hexa-decanoyl-ACP[acyl-carrier-protein] transferase, EC 2.3.1.180
   15-methyl-hexa-decanoyl-ACP + CoA <=> acyl carrier protein + fa11coa, Iso-C17:0 CoA Isoheptadecanoyl-CoA  (cytosol)
   Genes: fabD

7. 13-methyl-tetra-decanoyl-ACP[acyl-carrier-protein] transferase, EC 2.3.1.180
   13-methyl-tetra-decanoyl-ACP + CoA <=> acyl carrier protein + fa3coa,Iso-C15:0 CoA Isopentadecanoyl-CoA  (cytosol)
   Genes: fabD

8. 12-methyl-tridecanoyl-ACP[acyl-carrier-protein] transferase, EC 2.3.1.180
   12-methyl-tridecanoyl-ACP + CoA <=> acyl carrier protein + fa1coa,Iso-C14:0 CoA Isotetradecanoyl-CoA  (cytosol)
   Genes: fabD

9. 3-methylbutanoyl-CoA[acyl-carrier-protein] transferase, EC 2.3.1.180
   acyl carrier protein + Isovaleryl-CoA <=> 3-methylbutanoyl-ACP,isovaleryl-ACP + CoA  (cytosol)
   Genes: fabD

10. hexadecanoyl-ACP[acyl-carrier-protein] transferase, EC 2.3.1.180
   CoA + Palmitoyl-ACP (n-C16:0ACP) <=> acyl carrier protein + Palmitoyl-CoA (n-C16:0CoA)  (cytosol)
   Genes: fabD

11. stearyl-ACP[acyl-carrier-protein] transferase, EC 2.3.1.180
   CoA + Octadecanoyl-ACP (n-C18:0ACP) <=> acyl carrier protein + Stearoyl-CoA (n-C18:0CoA)  (cytosol)
   Genes: fabD

12. tetradecanoyl-ACP[acyl-carrier-protein] transferase, EC 2.3.1.180
   CoA + Myristoyl-ACP (n-C14:0ACP) <=> acyl carrier protein + Tetradecanoyl-CoA (n-C14:0CoA)  (cytosol)
   Genes: fabD

13. myristoyl-1-acylglycerol-3-phosphate O-acyltransferase, EC 2.3.1.51
   1-tetradecanoyl-sn-glycerol 3-phosphate + Tetradecanoyl-CoA (n-C14:0CoA) => CoA + 1,2-ditetradecanoyl-sn-glycerol 3-phosphate  (cytosol)
   Genes: BLU78_RS08495

14. CDP-diacylglycerol synthetase (n-C14:0), EC 2.7.7.41
   CTP + H+ + 1,2-ditetradecanoyl-sn-glycerol 3-phosphate => CDP-1,2-ditetradecanoylglycerol + Diphosphate  (cytosol)
   Genes: BLU78_RS03620

15. Phosphatidylserine syntase (n-C14:0), EC 2.7.8.8
   CDP-1,2-ditetradecanoylglycerol + L-serine => CMP + H+ + phosphatidylserine (ditetradecanoyl, n-C14:0)  (cytosol)
   Genes: pssA

16. Phosphatidylserine decarboxylase (n-C14:0), EC 4.1.1.65
   H+ + phosphatidylserine (ditetradecanoyl, n-C14:0) => CO2 + phosphatidylethanolamine (ditetradecanoyl, n-C14:0)  (cytosol)
   Genes: BLU78_RS03615

17. stearoyl-1-acylglycerol-3-phosphate O-acyltransferase, EC 2.3.1.51
   1-octadecanoyl-sn-glycerol 3-phosphate + Stearoyl-CoA (n-C18:0CoA) => CoA + 1,2-dioctadecanoyl-sn-glycerol 3-phosphate  (cytosol)
   Genes: BLU78_RS08495

18. cardiolipin hydrolase periplasm n C18 0
   H+ + 1,2-dioctadecanoyl-sn-glycerol 3-phosphate + Phosphatidylglycerol (dioctadecanoyl, n-C18:0) => cardiolipin (tetraoctadecanoyl, n-C18:0) + H2O  (cytosol)

19. stearoyl-cardiolipin synthase, EC 2.7.8.-
   2 Phosphatidylglycerol (dioctadecanoyl, n-C18:0) <=> cardiolipin (tetraoctadecanoyl, n-C18:0) + Glycerol  (cytosol)
   Genes: cls or cls

20. myristoyl-cardiolipin synthase, EC 2.7.8.-
   2 Phosphatidylglycerol (ditetradecanoyl, n-C14:0) <=> cardiolipin (tetratetradecanoyl, n-C14:0) + Glycerol  (cytosol)
   Genes: cls or cls

21. palmitoyl-cardiolipin synthase, EC 2.7.8.-
   2 Phosphatidylglycerol (dihexadecanoyl, n-C16:0) <=> cardiolipin (tetrahexadecanoyl, n-C16:0) + Glycerol  (cytosol)
   Genes: cls or cls

22. anteisopentadecanoyl-cardiolipin synthase, EC 2.7.8.-
   2 Phosphatidylglycerol (12-methyl-tetradecanoyl, anteiso-C15) <=> cardiolipin (12-methyl-tetradecanoyl, anteiso-C15) + Glycerol  (cytosol)
   Genes: cls or cls

23. anteisoheptadecanoyl-cardiolipin synthase, EC 2.7.8.-
   2 Phosphatidylglycerol (14-methyl-hexadecanoyl, anteiso-C17) <=> cardiolipin (14-methyl-hexadecanoyl, anteiso-C17) + Glycerol  (cytosol)
   Genes: cls or cls

24. isotetradecanoyl-cardiolipin synthase, EC 2.7.8.-
   2 Phosphatidylglycerol (12-methyltridecanoyl, iso-C14) <=> cardiolipin (12-methyl-tridecanoyl, iso-C14) + Glycerol  (cytosol)
   Genes: cls or cls

25. isopentadecanoyl-cardiolipin synthase, EC 2.7.8.-
   2 Phosphatidylglycerol (13-methyltetradecanoyl, iso-C15) <=> cardiolipin (13-methyl-tetradecanoyl, iso-C15) + Glycerol  (cytosol)
   Genes: cls or cls

26. isohexadecanoyl-cardiolipin synthase, EC 2.7.8.-
   2 Phosphatidylglycerol (14-methylpentadecanoyl, iso-C16) <=> cardiolipin (14-methyl-pentadecanoyl, iso-C16) + Glycerol  (cytosol)
   Genes: cls or cls

27. isoheptadecanoyl-cardiolipin synthase, EC 2.7.8.-
   2 Phosphatidylglycerol (15-methyl-hexadecanoyl, iso-C17) <=> cardiolipin (15-methyl-hexadecanoyl, iso-C17) + Glycerol  (cytosol)
   Genes: cls or cls

28. Glycerol Kinase, EC 2.7.1.30
   ATP + Glycerol => ADP + Glycerol 3-phosphate + H+  (cytosol)
   Genes: glpK

29. glycerol-3-phosphate acyltransferase (C12:0), EC 2.3.1.15
   Dodecanoyl-ACP (n-C12:0ACP) + Glycerol 3-phosphate => 1-acyl-sn-glycerol 3-phosphate(2-) + acyl carrier protein  (cytosol)
   Genes: plsX and plsY

30. 1-tetradecanoyl-sn-glycerol 3-phosphate O-acyltransferase (n-C12:0), EC 2.3.1.51
   1-acyl-sn-glycerol 3-phosphate(2-) + Dodecanoyl-ACP (n-C12:0ACP) => acyl carrier protein + 1,2-didodecanoyl-sn-glycerol 3-phosphate  (cytosol)
   Genes: BLU78_RS08495

31. CDP-diacylglycerol synthetase (n-C12:0), EC 2.7.7.41
   CTP + H+ + 1,2-didodecanoyl-sn-glycerol 3-phosphate => CDP-1,2-didodecanoylglycerol + Diphosphate  (cytosol)
   Genes: BLU78_RS03620

32. Phosphatidylserine syntase (n-C12:0), EC 2.7.8.8
   CDP-1,2-didodecanoylglycerol + L-serine => CMP + H+ + phosphatidylserine (didodecanoyl, n-C12:0)  (cytosol)
   Genes: pssA

33. Phosphatidylserine decarboxylase (n-C12:0), EC 4.1.1.65
   H+ + phosphatidylserine (didodecanoyl, n-C12:0) => CO2 + phosphatidylethanolamine (didodecanoyl, n-C12:0)  (cytosol)
   Genes: BLU78_RS03615

34. glycerol-3-phosphate acyltransferase (C14:0), EC 2.3.1.15
   Glycerol 3-phosphate + Myristoyl-ACP (n-C14:0ACP) => 1-tetradecanoyl-sn-glycerol 3-phosphate + acyl carrier protein  (cytosol)
   Genes: plsY and plsX

35. 1-tetradecanoyl-sn-glycerol 3-phosphate O-acyltransferase (n-C14:0), EC 2.3.1.51
   1-tetradecanoyl-sn-glycerol 3-phosphate + Myristoyl-ACP (n-C14:0ACP) => acyl carrier protein + 1,2-ditetradecanoyl-sn-glycerol 3-phosphate  (cytosol)
   Genes: BLU78_RS08495

36. glycerol-3-phosphate acyltransferase (C14:1), EC 2.3.1.15
   Glycerol 3-phosphate + cis-tetradec-7-enoyl-[acyl-carrier protein] (n-C14:1) => 1-tetradec-7-enoyl-sn-glycerol 3-phosphate + acyl carrier protein  (cytosol)
   Genes: plsX and plsY

37. 1-tetradec-7-enoyl-sn-glycerol 3-phosphate O-acyltransferase (n-C14:1), EC 2.3.1.51
   1-tetradec-7-enoyl-sn-glycerol 3-phosphate + cis-tetradec-7-enoyl-[acyl-carrier protein] (n-C14:1) => acyl carrier protein + 1,2-ditetradec-7-enoyl-sn-glycerol 3-phosphate  (cytosol)
   Genes: BLU78_RS08495

38. CDP-diacylglycerol synthetase (n-C14:1), EC 2.7.7.41
   CTP + H+ + 1,2-ditetradec-7-enoyl-sn-glycerol 3-phosphate => CDP-1,2-ditetradec-7-enoylglycerol + Diphosphate  (cytosol)
   Genes: BLU78_RS03620

39. Phosphatidylserine syntase (n-C14:1), EC 2.7.8.8
   CDP-1,2-ditetradec-7-enoylglycerol + L-serine => CMP + H+ + phosphatidylserine (ditetradec-7-enoyl, n-C14:1)  (cytosol)
   Genes: pssA

40. Phosphatidylserine decarboxylase (n-C14:1), EC 4.1.1.65
   H+ + phosphatidylserine (ditetradec-7-enoyl, n-C14:1) => CO2 + phosphatidylethanolamine (ditetradec-7-enoyl, n-C14:1)  (cytosol)
   Genes: BLU78_RS03615

41. glycerol-3-phosphate acyltransferase (C16:0), EC 2.3.1.15
   Glycerol 3-phosphate + Palmitoyl-ACP (n-C16:0ACP) => 1-hexadecanoyl-sn-glycerol 3-phosphate + acyl carrier protein  (cytosol)
   Genes: plsX and plsY

42. palmitoyl-1-acylglycerol-3-phosphate O-acyltransferase, EC 2.3.1.51
   1-hexadecanoyl-sn-glycerol 3-phosphate + Palmitoyl-CoA (n-C16:0CoA) => CoA + 1,2-dihexadecanoyl-sn-glycerol 3-phosphate  (cytosol)
   Genes: BLU78_RS08495

43. CDP-diacylglycerol synthetase (n-C16:0), EC 2.7.7.41
   CTP + H+ + 1,2-dihexadecanoyl-sn-glycerol 3-phosphate => CDP-1,2-dihexadecanoylglycerol + Diphosphate  (cytosol)
   Genes: BLU78_RS03620

44. Phosphatidylserine syntase (n-C16:0), EC 2.7.8.8
   CDP-1,2-dihexadecanoylglycerol + L-serine => CMP + H+ + phosphatidylserine (dihexadecanoyl, n-C16:0)  (cytosol)
   Genes: pssA

45. Phosphatidylserine decarboxylase (n-C16:0), EC 4.1.1.65
   H+ + phosphatidylserine (dihexadecanoyl, n-C16:0) => CO2 + phosphatidylethanolamine (dihexadecanoyl, n-C16:0)  (cytosol)
   Genes: BLU78_RS03615

46. 1-hexadecanoyl-sn-glycerol 3-phosphate O-acyltransferase (n-C16:0), EC 2.3.1.51
   1-hexadecanoyl-sn-glycerol 3-phosphate + Palmitoyl-ACP (n-C16:0ACP) => acyl carrier protein + 1,2-dihexadecanoyl-sn-glycerol 3-phosphate  (cytosol)
   Genes: BLU78_RS08495

47. glycerol-3-phosphate acyltransferase (C16:1), EC 2.3.1.15
   Glycerol 3-phosphate + cis-hexadec-9-enoyl-[acyl-carrier protein] (n-C16:1) => 1-hexadec-9-enoyl-sn-glycerol 3-phosphate + acyl carrier protein  (cytosol)
   Genes: plsX and plsY

48. 1-hexadec-7-enoyl-sn-glycerol 3-phosphate O-acyltransferase (n-C16:1), EC 2.3.1.51
   1-hexadec-9-enoyl-sn-glycerol 3-phosphate + cis-hexadec-9-enoyl-[acyl-carrier protein] (n-C16:1) => acyl carrier protein + 1,2-dihexadec-9-enoyl-sn-glycerol 3-phosphate  (cytosol)
   Genes: BLU78_RS08495

49. CDP-diacylglycerol synthetase (n-C16:1), EC 2.7.7.41
   CTP + H+ + 1,2-dihexadec-9-enoyl-sn-glycerol 3-phosphate => CDP-1,2-dihexadec-9-enoylglycerol + Diphosphate  (cytosol)
   Genes: BLU78_RS03620

50. Phosphatidylserine syntase (n-C16:1), EC 2.7.8.8
   CDP-1,2-dihexadec-9-enoylglycerol + L-serine => CMP + H+ + phosphatidylserine (dihexadec-9-enoyl, n-C16:1)  (cytosol)
   Genes: pssA

51. Phosphatidylserine decarboxylase (n-C16:1), EC 4.1.1.65
   H+ + phosphatidylserine (dihexadec-9-enoyl, n-C16:1) => CO2 + phosphatidylethanolamine (dihexadec-9enoyl, n-C16:1)  (cytosol)
   Genes: BLU78_RS03615

52. glycerol-3-phosphate acyltransferase (C18:0), EC 2.3.1.15
   Glycerol 3-phosphate + Octadecanoyl-ACP (n-C18:0ACP) => 1-octadecanoyl-sn-glycerol 3-phosphate + acyl carrier protein  (cytosol)
   Genes: plsY and plsX

53. 1-octadecanoyl-sn-glycerol 3-phosphate O-acyltransferase (n-C18:0), EC 2.3.1.51
   1-octadecanoyl-sn-glycerol 3-phosphate + Octadecanoyl-ACP (n-C18:0ACP) => acyl carrier protein + 1,2-dioctadecanoyl-sn-glycerol 3-phosphate  (cytosol)
   Genes: BLU78_RS08495

54. CDP-diacylglycerol synthetase (n-C18:0), EC 2.7.7.41
   CTP + H+ + 1,2-dioctadecanoyl-sn-glycerol 3-phosphate => CDP-1,2-dioctadecanoylglycerol + Diphosphate  (cytosol)
   Genes: BLU78_RS03620

55. Phosphatidylserine syntase (n-C18:0), EC 2.7.8.8
   CDP-1,2-dioctadecanoylglycerol + L-serine => CMP + H+ + phosphatidylserine (dioctadecanoyl, n-C18:0)  (cytosol)
   Genes: pssA

56. Phosphatidylserine decarboxylase (n-C18:0), EC 4.1.1.65
   H+ + phosphatidylserine (dioctadecanoyl, n-C18:0) => CO2 + phosphatidylethanolamine (dioctadecanoyl, n-C18:0)  (cytosol)
   Genes: BLU78_RS03615

57. glycerol-3-phosphate acyltransferase (C18:1), EC 2.3.1.15
   Glycerol 3-phosphate + cis-octadec-11-enoyl-[acyl-carrier protein] (n-C18:1) => 1-octadec-11-enoyl-sn-glycerol 3-phosphate + acyl carrier protein  (cytosol)
   Genes: plsY and plsX

58. 1-octadec-7-enoyl-sn-glycerol 3-phosphate O-acyltransferase (n-C18:1), EC 2.3.1.51
   1-octadec-11-enoyl-sn-glycerol 3-phosphate + cis-octadec-11-enoyl-[acyl-carrier protein] (n-C18:1) => acyl carrier protein + 1,2-dioctadec-11-enoyl-sn-glycerol 3-phosphate  (cytosol)
   Genes: BLU78_RS08495

59. CDP-diacylglycerol synthetase (n-C18:1), EC 2.7.7.41
   CTP + H+ + 1,2-dioctadec-11-enoyl-sn-glycerol 3-phosphate => CDP-1,2-dioctadec-11-enoylglycerol + Diphosphate  (cytosol)
   Genes: BLU78_RS03620

60. Phosphatidylserine syntase (n-C18:1), EC 2.7.8.8
   CDP-1,2-dioctadec-11-enoylglycerol + L-serine => CMP + H+ + phosphatidylserine (dioctadec-11-enoyl, n-C18:1)  (cytosol)
   Genes: pssA

61. Phosphatidylserine decarboxylase (n-C18:1), EC 4.1.1.65
   H+ + phosphatidylserine (dioctadec-11-enoyl, n-C18:1) => CO2 + phosphatidylethanolamine (dioctadec-11-enoyl, n-C18:1)  (cytosol)
   Genes: BLU78_RS03615

62. anteisopentadecanoyl-glycerol-3-phosphate O-acyltransferase, EC 2.3.1.15
   fa4coa,Anteiso-C15:0 CoA Anteisopentadecanoyl-CoA + Glycerol 3-phosphate + H+ => 1-anteisopentadecanoyl-sn-glycerol 3-phosphate (12-methyl-tetradecanoyl, anteiso-C15) + CoA  (cytosol)
   Genes: plsY and plsX

63. anteisopentadecanoyl-1-acylglycerol-3-phosphate O-acyltransferase, EC 2.3.1.51
   1-anteisopentadecanoyl-sn-glycerol 3-phosphate (12-methyl-tetradecanoyl, anteiso-C15) + fa4coa,Anteiso-C15:0 CoA Anteisopentadecanoyl-CoA => CoA + H+ + 1,2-dianteisopentadecanoyl-sn-glycerol 3-phosphate (12-methyl-tetradecanoyl, anteiso-C15)  (cytosol)
   Genes: BLU78_RS08495

64. anteisopentadecanoyl-phosphatidate cytidylyltransferase, EC 2.7.7.41
   CTP + H+ + 1,2-dianteisopentadecanoyl-sn-glycerol 3-phosphate (12-methyl-tetradecanoyl, anteiso-C15) => CDP-1,2-dianteisopentadecanoylglycerol (12-methyl-tetradecanoyl, anteiso-C15) + Diphosphate  (cytosol)
   Genes: BLU78_RS03620

65. anteisopentadecanoyl-CDPdiacylglycerol-serine O-phosphatidyltransferase, EC 2.7.8.8
   CDP-1,2-dianteisopentadecanoylglycerol (12-methyl-tetradecanoyl, anteiso-C15) + L-serine => CMP + H+ + Phosphatidylserine (12-methyl-tetradecanoyl, anteiso-C15)  (cytosol)
   Genes: pssA

66. anteisopentadecanoyl-phosphatidylserine decarboxylase, EC 4.1.1.65
   H+ + Phosphatidylserine (12-methyl-tetradecanoyl, anteiso-C15) => CO2 + Phosphatidylethanolamine (12-methyl-tetradecanoyl, anteiso-C15)  (cytosol)
   Genes: BLU78_RS03615

67. anteisoheptadecanoyl-glycerol-3-phosphate O-acyltransferase, EC 2.3.1.15
   fa12coa,Anteiso-C17:0 CoA Anteisoheptadecanoyl-CoA + Glycerol 3-phosphate => 1-anteisoheptadecanoyl-sn-glycerol 3-phosphate (14-methyl-hexadecanoyl, anteiso-C17) + CoA  (cytosol)
   Genes: plsX and plsY

68. anteisoheptadecanoyl-1-acylglycerol-3-phosphate O-acyltransferase, EC 2.3.1.51
   1-anteisoheptadecanoyl-sn-glycerol 3-phosphate (14-methyl-hexadecanoyl, anteiso-C17) + fa12coa,Anteiso-C17:0 CoA Anteisoheptadecanoyl-CoA => CoA + 1,2-dianteisoheptadecanoyl-sn-glycerol 3-phosphate (14-methyl-hexadecanoyl, anteiso-C17)  (cytosol)
   Genes: BLU78_RS08495

69. anteisoheptadecanoyl-phosphatidate cytidylyltransferase, EC 2.7.7.41
   CTP + H+ + 1,2-dianteisoheptadecanoyl-sn-glycerol 3-phosphate (14-methyl-hexadecanoyl, anteiso-C17) => CDP-1,2-dianteisoheptadecanoylglycerol (14-methyl-hexadecanoyl, anteiso-C17) + Diphosphate  (cytosol)
   Genes: BLU78_RS03620

70. anteisoheptadecanoyl-CDPdiacylglycerolsn-glycerol-3-phosphate 3-phosphatidyltransferase, EC 2.7.8.5
   CDP-1,2-dianteisoheptadecanoylglycerol (14-methyl-hexadecanoyl, anteiso-C17) + Glycerol 3-phosphate => CMP + H+ + Phosphatidylglycerophosphate (14-methyl-hexadecanoyl, anteiso-C17)  (cytosol)

71. anteisoheptadecanoyl-Phosphatidylglycerophosphate phosphohydrolase, EC 3.1.3.27
   H2O + Phosphatidylglycerophosphate (14-methyl-hexadecanoyl, anteiso-C17) => Phosphatidylglycerol (14-methyl-hexadecanoyl, anteiso-C17) + phosphate  (cytosol)

72. anteisoheptadecanoyl-CDPdiacylglycerol-serine O-phosphatidyltransferase, EC 2.7.8.8
   CDP-1,2-dianteisoheptadecanoylglycerol (14-methyl-hexadecanoyl, anteiso-C17) + L-serine => CMP + H+ + Phosphatidylserine (14-methyl-hexadecanoyl, anteiso-C17)  (cytosol)
   Genes: pssA

73. anteisoheptadecanoyl-phosphatidylserine decarboxylase, EC 4.1.1.65
   H+ + Phosphatidylserine (14-methyl-hexadecanoyl, anteiso-C17) => CO2 + Phosphatidylethanolamine (14-methyl-hexadecanoyl, anteiso-C17)  (cytosol)
   Genes: BLU78_RS03615

74. isotetradecanoyl-glycerol-3-phosphate O-acyltransferase, EC 2.3.1.15
   Glycerol 3-phosphate + H+ + fa1coa,Iso-C14:0 CoA Isotetradecanoyl-CoA => 1-isotetradecanoyl-sn-glycerol 3-phosphate (12-methyl-tridecanoyl, iso-C14) + CoA  (cytosol)
   Genes: plsX and plsY

75. isotetradecanoyl-1-acylglycerol-3-phosphate O-acyltransferase, EC 2.3.1.51
   1-isotetradecanoyl-sn-glycerol 3-phosphate (12-methyl-tridecanoyl, iso-C14) + fa1coa,Iso-C14:0 CoA Isotetradecanoyl-CoA => CoA + H+ + 1,2-diisotetradecanoyl-sn-glycerol 3-phosphate (12-methyl-tridecanoyl, iso-C14)  (cytosol)
   Genes: BLU78_RS08495

76. isotetradecanoyl-phosphatidate cytidylyltransferase, EC 2.7.7.41
   CTP + H+ + 1,2-diisotetradecanoyl-sn-glycerol 3-phosphate (12-methyl-tridecanoyl, iso-C14) => CDP-1,2-diisotetradecanoylglycerol (12-methyl-tridecanoyl, iso-C14) + Diphosphate  (cytosol)
   Genes: BLU78_RS03620

77. isotetradecanoyl-CDPdiacylglycerol-serine O-phosphatidyltransferase, EC 2.7.8.8
   CDP-1,2-diisotetradecanoylglycerol (12-methyl-tridecanoyl, iso-C14) + L-serine => CMP + H+ + Phosphatidylserine (12-methyl-tridecanoyl, iso-C14)  (cytosol)
   Genes: pssA

78. isotetradecanoyl-phosphatidylserine decarboxylase, EC 4.1.1.65
   H+ + Phosphatidylserine (12-methyl-tridecanoyl, iso-C14) => CO2 + Phosphatidylethanolamine (12-methyl-tridecanoyl, iso-C14)  (cytosol)
   Genes: BLU78_RS03615

79. isopentadecanoyl-glycerol-3-phosphate O-acyltransferase, EC 2.3.1.15
   Glycerol 3-phosphate + H+ + fa3coa,Iso-C15:0 CoA Isopentadecanoyl-CoA => 1-isopentadecanoyl-sn-glycerol 3-phosphate (13-methyl-tetradecanoyl, iso-C15) + CoA  (cytosol)
   Genes: plsY and plsX

80. isopentadecanoyl-1-acylglycerol-3-phosphate O-acyltransferase, EC 2.3.1.51
   1-isopentadecanoyl-sn-glycerol 3-phosphate (13-methyl-tetradecanoyl, iso-C15) + fa3coa,Iso-C15:0 CoA Isopentadecanoyl-CoA => CoA + H+ + 1,2-diisopentadecanoyl-sn-glycerol 3-phosphate (13-methyl-tetradecanoyl, iso-C15)  (cytosol)
   Genes: BLU78_RS08495

81. isopentadecanoyl-phosphatidate cytidylyltransferase, EC 2.7.7.41
   CTP + H+ + 1,2-diisopentadecanoyl-sn-glycerol 3-phosphate (13-methyl-tetradecanoyl, iso-C15) => CDP-1,2-diisopentadecanoylglycerol (13-methyl-tetradecanoyl, iso-C15) + Diphosphate  (cytosol)
   Genes: BLU78_RS03620

82. isopentadecanoyl-CDPdiacylglycerol-serine O-phosphatidyltransferase, EC 2.7.8.8
   CDP-1,2-diisopentadecanoylglycerol (13-methyl-tetradecanoyl, iso-C15) + L-serine => CMP + H+ + Phosphatidylserine (13-methyl-tetradecanoyl, iso-C15)  (cytosol)
   Genes: pssA

83. isopentadecanoyl-phosphatidylserine decarboxylase, EC 4.1.1.65
   H+ + Phosphatidylserine (13-methyl-tetradecanoyl, iso-C15) => CO2 + Phosphatidylethanolamine (13-methyl-tetradecanoyl, iso-C15)  (cytosol)
   Genes: BLU78_RS03615

84. isohexadecanoyl-glycerol-3-phosphate O-acyltransferase, EC 2.3.1.15
   Glycerol 3-phosphate + H+ + fa6coa,Iso-C16:0 CoA Isohexadecanoyl-CoA => 1-isohexadecanoyl-sn-glycerol 3-phosphate (14-methyl-pentadecanoyl, iso-C16) + CoA  (cytosol)
   Genes: plsY and plsX

85. isohexadecanoyl-1-acylglycerol-3-phosphate O-acyltransferase, EC 2.3.1.51
   1-isohexadecanoyl-sn-glycerol 3-phosphate (14-methyl-pentadecanoyl, iso-C16) + fa6coa,Iso-C16:0 CoA Isohexadecanoyl-CoA => CoA + H+ + 1,2-diisohexadecanoyl-sn-glycerol 3-phosphate (14-methyl-pentadecanoyl, iso-C16)  (cytosol)
   Genes: BLU78_RS08495

86. isohexadecanoyl-phosphatidate cytidylyltransferase, EC 2.7.7.41
   CTP + H+ + 1,2-diisohexadecanoyl-sn-glycerol 3-phosphate (14-methyl-pentadecanoyl, iso-C16) => CDP-1,2-diisohexadecanoylglycerol (14-methyl-pentadecanoyl, iso-C16) + Diphosphate  (cytosol)
   Genes: BLU78_RS03620

87. isohexadecanoyl-CDPdiacylglycerol-serine O-phosphatidyltransferase, EC 2.7.8.8
   CDP-1,2-diisohexadecanoylglycerol (14-methyl-pentadecanoyl, iso-C16) + L-serine => CMP + H+ + Phosphatidylserine (14-methyl-pentadecanoyl, iso-C16)  (cytosol)
   Genes: pssA

88. isohexadecanoyl-phosphatidylserine decarboxylase, EC 4.1.1.65
   H+ + Phosphatidylserine (14-methyl-pentadecanoyl, iso-C16) => CO2 + Phosphatidylethanolamine (14-methyl-pentadecanoyl, iso-C16)  (cytosol)
   Genes: BLU78_RS03615

89. isoheptadecanoyl-glycerol-3-phosphate O-acyltransferase, EC 2.3.1.15
   Glycerol 3-phosphate + fa11coa, Iso-C17:0 CoA Isoheptadecanoyl-CoA => 1-isoheptadecanoyl-sn-glycerol 3-phosphate (15-methyl-hexadecanoyl, iso-C17) + CoA  (cytosol)
   Genes: plsY and plsX

90. isoheptadecanoyl-1-acylglycerol-3-phosphate O-acyltransferase, EC 2.3.1.51
   1-isoheptadecanoyl-sn-glycerol 3-phosphate (15-methyl-hexadecanoyl, iso-C17) + fa11coa, Iso-C17:0 CoA Isoheptadecanoyl-CoA => CoA + 1,2-diisoheptadecanoyl-sn-glycerol 3-phosphate (15-methyl-hexadecanoyl, iso-C17)  (cytosol)
   Genes: BLU78_RS08495

91. isoheptadecanoyl-phosphatidate cytidylyltransferase, EC 2.7.7.41
   CTP + H+ + 1,2-diisoheptadecanoyl-sn-glycerol 3-phosphate (15-methyl-hexadecanoyl, iso-C17) => CDP-1,2-diisoheptadecanoylglycerol (15-methyl-hexadecanoyl, iso-C17) + Diphosphate  (cytosol)
   Genes: BLU78_RS03620

92. isoheptadecanoyl-CDPdiacylglycerolsn-glycerol-3-phosphate 3-phosphatidyltransferase, EC 2.7.8.5
   CDP-1,2-diisoheptadecanoylglycerol (15-methyl-hexadecanoyl, iso-C17) + Glycerol 3-phosphate => CMP + H+ + Phosphatidylglycerophosphate (15-methyl-hexadecanoyl, iso-C17)  (cytosol)

93. isoheptadecanoyl-Phosphatidylglycerophosphate phosphohydrolase, EC 3.1.3.27
   H2O + Phosphatidylglycerophosphate (15-methyl-hexadecanoyl, iso-C17) => Phosphatidylglycerol (15-methyl-hexadecanoyl, iso-C17) + phosphate  (cytosol)

94. isoheptadecanoyl-CDPdiacylglycerol-serine O-phosphatidyltransferase, EC 2.7.8.8
   CDP-1,2-diisoheptadecanoylglycerol (15-methyl-hexadecanoyl, iso-C17) + L-serine => CMP + H+ + Phosphatidylserine (15-methyl-hexadecanoyl, iso-C17)  (cytosol)
   Genes: pssA

95. isoheptadecanoyl-phosphatidylserine decarboxylase, EC 4.1.1.65
   H+ + Phosphatidylserine (15-methyl-hexadecanoyl, iso-C17) => CO2 + Phosphatidylethanolamine (15-methyl-hexadecanoyl, iso-C17)  (cytosol)
   Genes: BLU78_RS03615

96. glycerol-3-phosphate cytidylyltransferase, EC 2.7.7.39
   CTP + Glycerol 3-phosphate + H+ => CDPglycerol + Diphosphate  (cytosol)
   Genes: BLU78_RS11395

97. Glycerol-3-Phosphate Dehydrogenase (NAD), EC 1.1.1.94
   Glycerol 3-phosphate + NAD+ <=> Dihydroxyacetone phosphate + H+ + NADH  (cytosol)
   Genes: BLU78_RS09480

98. Alkaline Phosphatase, EC 3.1.3.1
   Dihydroxyacetone phosphate + H2O => glycerone + phosphate  (cytosol)
   Genes: BLU78_RS09280 or BLU78_RS03575

99. glycerol-3-phosphate dehydrogenase (NADP), EC 1.1.1.94
   Glycerol 3-phosphate + NADP+ => Dihydroxyacetone phosphate + H+ + NADPH  (cytosol)
   Genes: BLU78_RS09480

100. Glycerophosphodiester Phosphodiesterase (Glycerophosphocholine), EC 3.1.4.2, 3.1.4.46
   sn-Glycero-3-phosphocholine + H2O => Choline + Glycerol 3-phosphate + H+  (cytosol)
   Genes: BLU78_RS13040 or BLU78_RS02475 or BLU78_RS09790 or BLU78_RS07540 or BLU78_RS03120 or BLU78_RS06110

101. Glycerophosphodiester phosphodiesterase (Glycerophosphoethanolamine), EC 3.1.4.46
   sn-Glycero-3-phosphoethanolamine + H2O => Ethanolamine + Glycerol 3-phosphate + H+  (cytosol)
   Genes: BLU78_RS07540 or BLU78_RS03120 or BLU78_RS06110 or BLU78_RS13040 or BLU78_RS02475 or BLU78_RS09790

102. Glycerophosphodiester phosphodiesterase (Glycerophosphoglycerol), EC 3.1.4.46
   Glycerophosphoglycerol + H2O => Glycerol 3-phosphate + Glycerol + H+  (cytosol)
   Genes: BLU78_RS09790 or BLU78_RS02475 or BLU78_RS13040 or BLU78_RS03120 or BLU78_RS06110 or BLU78_RS07540

Genes: fabD, BLU78_RS08495, BLU78_RS09280, BLU78_RS03575, cls, BLU78_RS03620, plsX, plsY, BLU78_RS11395, BLU78_RS09480, glpK, BLU78_RS13040, BLU78_RS02475, BLU78_RS09790, BLU78_RS07540, BLU78_RS03120, BLU78_RS06110, BLU78_RS03615, pssA